One subsystem of GCA_040096145.1 (dienerlab/2026_strain_course), a genome-scale metabolic model of an organism or community that the file does not name: 11 reactions and 14 genes.

1. hydrogen-carbonate:L-glutamine amido-ligase (ADP-forming, carbamate-phosphorylating), EC 6.3.5.5
   H2O + 2 ATP + L-Glutamine + H2CO3 => Phosphate + 2 H+ + 2 ADP + L-Glutamate + Carbamoylphosphate  (cytosol)
   Genes: JBBMFH010000011_1_38 and JBBMFH010000011_1_39

2. Acetyl-CoA:L-glutamate N-acetyltransferase, EC 2.3.1.1
   L-Glutamate + Acetyl-CoA => H+ + CoA + N-Acetyl-L-glutamate  (cytosol)
   Genes: JBBMFH010000003_1_33 or JBBMFH010000019_1_8

3. ATP:N-acetyl-L-glutamate 5-phosphotransferase, EC 2.7.2.8
   ATP + N-Acetyl-L-glutamate <=> ADP + n-acetylglutamyl-phosphate  (cytosol)
   Genes: JBBMFH010000019_1_9

4. N-acetyl-L-glutamate-5-semialdehyde:NADP+ 5-oxidoreductase (phosphrylating), EC 1.2.1.38
   Phosphate + NADP + 2-Acetamido-5-oxopentanoate <=> H+ + NADPH + n-acetylglutamyl-phosphate  (cytosol)
   Genes: JBBMFH010000019_1_10

5. N2-Acetyl-L-ornithine:2-oxoglutarate aminotransferase, EC 2.6.1.11
   2-Oxoglutarate + N-Acetylornithine <=> L-Glutamate + 2-Acetamido-5-oxopentanoate  (cytosol)
   Genes: JBBMFH010000001_1_206 or JBBMFH010000004_1_206 or JBBMFH010000028_1_36 or JBBMFH010000031_1_27

6. Carbamoyl-phosphate:L-ornithine carbamoyltransferase, EC 2.1.3.3
   Carbamoylphosphate + Ornithine => Phosphate + H+ + Citrulline  (cytosol)
   Genes: JBBMFH010000010_1_9 or JBBMFH010000026_1_69

7. L-Citrulline:L-aspartate ligase (AMP-forming), EC 6.3.4.5
   ATP + L-Aspartate + Citrulline => PPi + 2 H+ + AMP + L-Argininosuccinate  (cytosol)
   Genes: JBBMFH010000007_1_62

8. 2-(Nomega-L-arginino)succinate arginine-lyase (fumarate-forming), EC 4.3.2.1
   L-Argininosuccinate <=> Fumarate + L-Arginine  (cytosol)
   Genes: JBBMFH010000019_1_8

9. N-acetyl-L-citrulline amidohydrolase, EC 3.5.1.16
   H2O + N-Acetyl-L-citrulline <=> Acetate + Citrulline  (cytosol)
   Genes: JBBMFH010000019_1_11

10. N2-Acetyl-L-ornithine amidohydrolase, EC 3.5.1.16
   H2O + N-Acetylornithine <=> Acetate + Ornithine  (cytosol)
   Genes: JBBMFH010000019_1_11

11. rxn07456, EC 6.3.5.5
   NH3 + 2 ATP + H2CO3 => Phosphate + 2 H+ + 2 ADP + Carbamoylphosphate  (cytosol)
   Genes: JBBMFH010000011_1_38 and JBBMFH010000011_1_39

Subsystem: L-arginine biosynthesis I (via L-ornithine)